A KEGG organism pathway
Organism: Wigglesworthia glossinidia endosymbiont of Glossina morsitans morsitan (Prokaryotes > Bacteria > Enterobacteria > Wigglesworthia)
Derived from the reference map by orthology, which does not show that the pathway is active here.

Reaction sequence 1:
(1) Glycerone phosphate <=> D-Glyceraldehyde 3-phosphate. D-Glyceraldehyde 3-phosphate <=> Glycerone phosphate (R01015, EC 5.3.1.1). Catalysed by triosephosphate isomerase (TIM): tpiA (WIGMOR_0505).
(2) D-Glyceraldehyde 3-phosphate <=> 3-Phospho-D-glyceroyl phosphate. D-Glyceraldehyde 3-phosphate + Orthophosphate + NAD+ <=> 3-Phospho-D-glyceroyl phosphate + NADH + H+ (R01061, EC 1.2.1.12). Catalysed by glyceraldehyde 3-phosphate dehydrogenase (phosphorylating): gapA (WIGMOR_0115).
(3) 3-Phospho-D-glyceroyl phosphate <=> 3-Phospho-D-glycerate. ATP + 3-Phospho-D-glycerate <=> ADP + 3-Phospho-D-glyceroyl phosphate (R01512, EC 2.7.2.3). Catalysed by phosphoglycerate kinase: pgk (WIGMOR_0469).
(4) 3-Phospho-D-glycerate <=> 2-Phospho-D-glycerate. 2-Phospho-D-glycerate <=> 3-Phospho-D-glycerate (R01518, EC 5.4.2.11). Catalysed by 2,3-bisphosphoglycerate-dependent phosphoglycerate mutase: gpmA (WIGMOR_0568).
(5) 2-Phospho-D-glycerate <=> Phosphoenolpyruvate. 2-Phospho-D-glycerate <=> Phosphoenolpyruvate + H2O (R00658, EC 4.2.1.11). Catalysed by enolase 1/2/3: eno (WIGMOR_0414).
(6) Phosphoenolpyruvate => Pyruvate. ATP + Pyruvate <=> ADP + Phosphoenolpyruvate (R00200, EC 2.7.1.40). Catalysed by pyruvate kinase: pykA (WIGMOR_0648).

Reaction sequence 2:
(1) D-Fructose 6-phosphate + D-Glyceraldehyde 3-phosphate <=> D-Erythrose 4-phosphate + D-Xylulose 5-phosphate (R01067, EC 2.2.1.1). Catalysed by transketolase: WIGMOR_0165.
(2) D-Erythrose 4-phosphate + D-Fructose 6-phosphate <=> Sedoheptulose 7-phosphate + D-Glyceraldehyde 3-phosphate. Sedoheptulose 7-phosphate + D-Glyceraldehyde 3-phosphate <=> D-Erythrose 4-phosphate + D-Fructose 6-phosphate (R08575, EC 2.2.1.2). Catalysed by transaldolase: talA (WIGMOR_0164).
(3) Sedoheptulose 7-phosphate + D-Glyceraldehyde 3-phosphate <=> D-Ribose 5-phosphate + D-Xylulose 5-phosphate (R01641, EC 2.2.1.1). Catalysed by transketolase: WIGMOR_0165.
(4) D-Xylulose 5-phosphate <=> D-Ribulose 5-phosphate. D-Ribulose 5-phosphate <=> D-Xylulose 5-phosphate (R01529, EC 5.1.3.1). Catalysed by ribulose-phosphate 3-epimerase: rpe (WIGMOR_0167).
(5) D-Ribulose 5-phosphate <=> D-Ribose 5-phosphate. D-Ribose 5-phosphate <=> D-Ribulose 5-phosphate (R01056, EC 5.3.1.6). Catalysed by ribose 5-phosphate isomerase A: rpiA (WIGMOR_0255).

Reaction sequence 3:
(1) 2-Oxoglutarate + Enzyme N6-(lipoyl)lysine => [Dihydrolipoyllysine-residue succinyltransferase] S-succinyldihydrolipoyllysine. 2-Oxoglutarate + Thiamin diphosphate <=> 3-Carboxy-1-hydroxypropyl-ThPP + CO2 (R00621, EC 1.2.4.2). Catalysed by 2-oxoglutarate dehydrogenase E1 component: sucA (WIGMOR_0343). Then: 3-Carboxy-1-hydroxypropyl-ThPP + Enzyme N6-(lipoyl)lysine <=> [Dihydrolipoyllysine-residue succinyltransferase] S-succinyldihydrolipoyllysine + Thiamin diphosphate (R03316, EC 1.2.4.2). Catalysed by 2-oxoglutarate dehydrogenase E1 component: sucA. Alternatively: 2-Oxoglutarate + Enzyme N6-(lipoyl)lysine <=> [Dihydrolipoyllysine-residue succinyltransferase] S-succinyldihydrolipoyllysine + CO2 (R01700, EC 1.2.4.2). Catalysed by 2-oxoglutarate dehydrogenase E1 component: sucA.
(2) [Dihydrolipoyllysine-residue succinyltransferase] S-succinyldihydrolipoyllysine => Succinyl-CoA + Enzyme N6-(dihydrolipoyl)lysine. Succinyl-CoA + Enzyme N6-(dihydrolipoyl)lysine <=> CoA + [Dihydrolipoyllysine-residue succinyltransferase] S-succinyldihydrolipoyllysine (R02570, EC 2.3.1.61). Catalysed by 2-oxoglutarate dehydrogenase E2 component (dihydrolipoamide succinyltransferase): sucB (WIGMOR_0344).
(3) Enzyme N6-(dihydrolipoyl)lysine => Enzyme N6-(lipoyl)lysine. Enzyme N6-(dihydrolipoyl)lysine + NAD+ <=> Enzyme N6-(lipoyl)lysine + NADH + H+ (R07618, EC 1.8.1.4). Catalysed by dihydrolipoyl dehydrogenase: lpd (WIGMOR_0449).
(4) Succinyl-CoA <=> Succinate. ATP + Succinate + CoA <=> ADP + Orthophosphate + Succinyl-CoA (R00405, EC 6.2.1.5). Catalysed by succinyl-CoA synthetase alpha subunit: sucD (WIGMOR_0346); succinyl-CoA synthetase beta subunit: sucC (WIGMOR_0345).
(5) Succinate <=> Fumarate. Quinone + Succinate <=> Hydroquinone + Fumarate (R02164, EC 1.3.5.1). Catalysed by succinate dehydrogenase flavoprotein subunit: sdhA (WIGMOR_0341); succinate dehydrogenase iron-sulfur subunit: sdhB (WIGMOR_0342); succinate dehydrogenase cytochrome b subunit: sdhC (WIGMOR_0339); succinate dehydrogenase membrane anchor subunit: sdhD (WIGMOR_0340).
(6) Fumarate <=> (S)-Malate. (S)-Malate <=> Fumarate + H2O (R01082, EC 4.2.1.2). Catalysed by fumarate hydratase, class II: fumC (WIGMOR_0426).
(7) (S)-Malate => Oxaloacetate. (S)-Malate + Quinone <=> Oxaloacetate + Hydroquinone (R00361, EC 1.1.5.4). Catalysed by malate dehydrogenase (quinone): mqo (WIGMOR_0671).

Reaction sequence 4:
(1) Acetyl-CoA <=> Acetyl phosphate. Acetyl-CoA + Orthophosphate <=> CoA + Acetyl phosphate (R00230, EC 2.3.1.8). Catalysed by phosphate acetyltransferase: pta (WIGMOR_0603).
(2) Acetyl phosphate <=> Acetate. ATP + Acetate <=> ADP + Acetyl phosphate (R00315, EC 2.7.2.1). Catalysed by acetate kinase: ackA (WIGMOR_0602).

Reaction sequence 5 (genes listed for only part of it):
(1) CO2 + D-Ribulose 1,5-bisphosphate => 3-Phospho-D-glycerate. Reaction R00024. No gene is listed for this step.
(2) 3-Phospho-D-glycerate <=> 3-Phospho-D-glyceroyl phosphate. Reaction R01512 (pgk), as in step 3 of reaction sequence 1.
(3) 3-Phospho-D-glyceroyl phosphate <=> D-Glyceraldehyde 3-phosphate. Reaction R01061 (gapA), as in step 2 of reaction sequence 1.
(4) D-Glyceraldehyde 3-phosphate <=> Glycerone phosphate. Reaction R01015 (tpiA), as in step 1 of reaction sequence 1.
(5) D-Glyceraldehyde 3-phosphate + Glycerone phosphate <=> D-Fructose 1,6-bisphosphate. D-Fructose 1,6-bisphosphate <=> Glycerone phosphate + D-Glyceraldehyde 3-phosphate (R01068, EC 4.1.2.13). Catalysed by fructose-bisphosphate aldolase, class II: fbaA (WIGMOR_0468).
(6) D-Fructose 1,6-bisphosphate => D-Fructose 6-phosphate. D-Fructose 1,6-bisphosphate + H2O <=> D-Fructose 6-phosphate + Orthophosphate (R00762, EC 3.1.3.11). Catalysed by fructose-1,6-bisphosphatase I: fbp (WIGMOR_0278).
(7) D-Fructose 6-phosphate + D-Glyceraldehyde 3-phosphate <=> D-Erythrose 4-phosphate + D-Xylulose 5-phosphate. Reaction R01067 (WIGMOR_0165), as in step 1 of reaction sequence 2.
(8) D-Erythrose 4-phosphate + Glycerone phosphate => Sedoheptulose 1,7-bisphosphate. Sedoheptulose 1,7-bisphosphate <=> Glycerone phosphate + D-Erythrose 4-phosphate (R01829, EC 4.1.2.13). Catalysed by fructose-bisphosphate aldolase, class II: fbaA.
(9) From the product of step 7: D-Erythrose 4-phosphate + D-Fructose 6-phosphate <=> Sedoheptulose 7-phosphate + D-Glyceraldehyde 3-phosphate. Reaction R08575 (talA), as in step 2 of reaction sequence 2.
(10) From the product of step 8: Sedoheptulose 1,7-bisphosphate => Sedoheptulose 7-phosphate. Reaction R01845. No gene is listed for this step.
(11) Sedoheptulose 7-phosphate + D-Glyceraldehyde 3-phosphate <=> D-Ribose 5-phosphate + D-Xylulose 5-phosphate. Reaction R01641 (WIGMOR_0165), as in step 3 of reaction sequence 2.
(12) D-Ribose 5-phosphate <=> D-Ribulose 5-phosphate. Reaction R01056 (rpiA), as in step 5 of reaction sequence 2.
(13) From the product of step 11: D-Xylulose 5-phosphate <=> D-Ribulose 5-phosphate. Reaction R01529 (rpe), as in step 4 of reaction sequence 2.
(14) D-Ribulose 5-phosphate => D-Ribulose 1,5-bisphosphate. Reaction R01523. No gene is listed for this step.

Further reactions:
Acetyl-CoA => Malonyl-CoA. ATP + Acetyl-CoA + HCO3- <=> ADP + Orthophosphate + Malonyl-CoA (R00742, EC 6.4.1.2). Catalysed by acetyl-CoA carboxylase, biotin carboxylase subunit: accC (WIGMOR_0138); acetyl-CoA carboxylase carboxyl transferase subunit alpha: accA (WIGMOR_0388); acetyl-CoA carboxylase carboxyl transferase subunit beta: accD (WIGMOR_0463); acetyl-CoA carboxylase biotin carboxyl carrier protein: accB (WIGMOR_0139).
alpha-D-Glucose 6-phosphate <=> D-Fructose 6-phosphate (R13199, EC 5.3.1.9). Catalysed by glucose-6-phosphate isomerase: pgi (WIGMOR_0144).
Glycine => L-Serine. 5,10-Methylenetetrahydrofolate + Glycine + H2O <=> Tetrahydrofolate + L-Serine (R00945, EC 2.1.2.1). Catalysed by glycine hydroxymethyltransferase: glyA (WIGMOR_0256).
Glycine => Ammonia. Glycine + Tetrahydrofolate + NAD+ <=> 5,10-Methylenetetrahydrofolate + Ammonia + CO2 + NADH + H+ (R01221, EC 1.4.1.27). Catalysed by dihydrolipoyl dehydrogenase: lpd.
10-Formyltetrahydrofolate => 5,10-Methenyltetrahydrofolate. 5,10-Methenyltetrahydrofolate + H2O <=> 10-Formyltetrahydrofolate + H+ (R01655, EC 3.5.4.9). Catalysed by methylenetetrahydrofolate dehydrogenase (NADP+) / methenyltetrahydrofolate cyclohydrolase: folD (WIGMOR_0539).
5,10-Methenyltetrahydrofolate => 5,10-Methylenetetrahydrofolate. 5,10-Methylenetetrahydrofolate + NADP+ <=> 5,10-Methenyltetrahydrofolate + NADPH (R01220, EC 1.5.1.5). Catalysed by methylenetetrahydrofolate dehydrogenase (NADP+) / methenyltetrahydrofolate cyclohydrolase: folD.
Oxaloacetate => Phosphoenolpyruvate. ATP + Oxaloacetate <=> ADP + Phosphoenolpyruvate + CO2 (R00341, EC 4.1.1.49). Catalysed by phosphoenolpyruvate carboxykinase (ATP): pck (WIGMOR_0171).
Dihydrolipoylprotein => Lipoylprotein. Dihydrolipoylprotein + NAD+ <=> Lipoylprotein + NADH + H+ (R03815, EC 1.8.1.4). Catalysed by dihydrolipoyl dehydrogenase: lpd.
3-Phosphonooxypyruvate => O-Phospho-L-serine. O-Phospho-L-serine + 2-Oxoglutarate <=> 3-Phosphonooxypyruvate + L-Glutamate (R04173, EC 2.6.1.52). Catalysed by phosphoserine aminotransferase: serC (WIGMOR_0271).
D-Ribose 5-phosphate <=> 5-Phospho-alpha-D-ribose 1-diphosphate. ATP + D-Ribose 5-phosphate <=> AMP + 5-Phospho-alpha-D-ribose 1-diphosphate (R01049, EC 2.7.6.1). Catalysed by ribose-phosphate pyrophosphokinase: prsA (WIGMOR_0418).
Pyruvate => Acetyl-CoA. Pyruvate + CoA + NAD+ <=> Acetyl-CoA + CO2 + NADH + H+ (R00209, EC 1.2.1.104). Catalysed by pyruvate dehydrogenase E1 component: aceE (WIGMOR_0447); dihydrolipoyl dehydrogenase: lpd; pyruvate dehydrogenase E2 component (dihydrolipoyllysine-residue acetyltransferase): aceF (WIGMOR_0448).
2-Oxoglutarate => Succinyl-CoA. 2-Oxoglutarate + CoA + NAD+ <=> Succinyl-CoA + CO2 + NADH + H+ (R08549, EC 1.2.1.105). Catalysed by 2-oxoglutarate dehydrogenase E1 component: sucA; dihydrolipoyl dehydrogenase: lpd; 2-oxoglutarate dehydrogenase E2 component (dihydrolipoamide succinyltransferase): sucB.
alpha-D-Glucose 6-phosphate <=> beta-D-Fructose 6-phosphate (R02740, EC 5.3.1.9). Catalysed by glucose-6-phosphate isomerase: pgi.

The pathway described above: Carbon metabolism - Wigglesworthia glossinidia endosymbiont of Glossina morsitans morsitan
KEGG pathway wgl01200
Class: Pathway map

Carbon metabolism is the most basic aspect of life. This map presents an overall view of central carbon metabolism, where the number of carbons is shown for each compound denoted by a circle, excluding a cofactor (CoA, CoM, THF, or THMPT) that is replaced by an asterisk. The map contains carbon utilization pathways of glycolysis (map00010), pentose phosphate pathway (map00030), and citrate cycle (map00020), and six known carbon fixation pathways (map00710 and map00720) as well as some pathways of methane metabolism (map00680). The six carbon fixation pathways are: (1) reductive pentose phosphate cycle (Calvin cycle) in plants and cyanobacteria that perform oxygenic photosynthesis, (2) reductive citrate cycle in photosynthetic green sulfur bacteria and some chemolithoautotrophs, (3) 3-hydroxypropionate bi-cycle in photosynthetic green nonsulfur bacteria, two variants of 4-hydroxybutyrate pathways in Crenarchaeota called (4) hydroxypropionate-hydroxybutyrate cycle and (5) dicarboxylate-hydroxybutyrate cycle, and (6) reductive acetyl-CoA pathway in methanogenic bacteria.

Modules complete in this genome:
Citrate cycle, second carbon oxidation, 2-oxoglutarate => oxaloacetate (M00011)
Glycolysis, core module involving three-carbon compounds (M00002)
PRPP biosynthesis, ribose-5P => PRPP (M00005)
Pentose phosphate pathway, non-oxidative phase, fructose-6P => ribose-5P (M00007)
Phosphate acetyltransferase-acetate kinase pathway, acetyl-CoA => acetate (M00579)
Pyruvate oxidation, pyruvate => acetyl-CoA (M00307)
